bin_013 (David-Lee86/min-com-choc): pentose phosphate pathway (non-oxidative branch)
Organism: an organism or community that the file does not name
5 reactions and 11 genes.

reaction | equation | compartment | EC | gene rule | PMID
RIBULP3EPIM-RXN: D-Ribulose-5-phosphate 3-epimerase | D-ribulose 5-phosphate ⇌ D-xylulose 5-phosphate | cytosol | - | (bin_013_contig47_22484_22780_-) or (bin_013_contig47_22798_23166_-) | -
1TRANSKETO-RXN: Sedoheptulose-7-phosphate:D-glyceraldehyde-3-phosphate | D-sedoheptulose 7-phosphate + D-glyceraldehyde 3-phosphate ⇌ D-ribose 5-phosphate + D-xylulose 5-phosphate | cytosol | - | (bin_013_contig75_16931_18091_-) or (bin_013_contig44_22312_23382_+) or (bin_013_contig75_16102_16788_-) or (bin_013_contig72_7230_9281_-) or (bin_013_contig44_23385_23525_+) or (bin_013_contig44_23558_24211_+) | -
RIB5PISOM-RXN: D-Ribose-5-phosphate ketol-isomerase | D-ribose 5-phosphate ⇌ D-ribulose 5-phosphate | cytosol | - | bin_013_contig44_31900_32523_+ | -
2TRANSKETO-RXN: D-Fructose 6-phosphate:D-glyceraldehyde-3-phosphate glycolaldehyde transferase | D-erythrose 4-phosphate + D-xylulose 5-phosphate ⇌ β-D-fructofuranose 6-phosphate + D-glyceraldehyde 3-phosphate | cytosol | - | (bin_013_contig75_16931_18091_-) or (bin_013_contig44_22312_23382_+) or (bin_013_contig75_16102_16788_-) or (bin_013_contig72_7230_9281_-) or (bin_013_contig44_23385_23525_+) or (bin_013_contig44_23558_24211_+) | -
TRANSALDOL-RXN: Sedoheptulose-7-phosphate:D-glyceraldehyde-3-phosphate | D-sedoheptulose 7-phosphate + D-glyceraldehyde 3-phosphate ⇌ β-D-fructofuranose 6-phosphate + D-erythrose 4-phosphate | cytosol | - | (bin_013_contig75_18823_19077_-) or (bin_013_contig75_18128_18763_-) | -